A KEGG organism pathway
Organism: Staphylococcus aureus subsp. aureus MW2 (CA-MRSA) (Prokaryotes > Bacteria > Bacilli > Staphylococcus)
Genes are placed on KEGG's reference pathway by orthology. The organism may not use every step.

Genes:
  eno (MW0738): enolase [K01689; EC 4.2.1.11]
  pnpA (MW1157): polyribonucleotide nucleotidyltransferase [K00962; EC 2.7.7.8]
  rnr (MW0742): ribonuclease R [K12573; EC 3.1.13.1]
  ORFID:MW2004 (MW2004): hypothetical protein, similar to ATP-dependent RNA helicase [K05592; EC 5.6.2.7]
  recQ (MW0683): probable DNA helicase [K03654; EC 5.6.2.4]
  MW1370: probable ATP-dependent DNA helicase RecQ [K03654; EC 5.6.2.4]
  rho (MW2045): transcription termination factor Rho [K03628]
  MW1169: conserved hypothetical protein [K18682; EC 3.1.-.-]
  MW0972: conserved hypothetical protein [K12574; EC 3.1.-.-]
  MW1158: conserved hypotehtical protein [K12574; EC 3.1.-.-]
  pfk (MW1642): 6-phosphofructokinase [K00850; EC 2.7.1.11]
  dnaK (MW1532): DnaK protein [K04043]
  groEL (MW1953): GroEL protein [K04077; EC 5.6.1.7]
  ORFID:MW1187 (MW1187): hypothetical protein, similar to host factor-1 [K03666]

This pathway is RNA degradation - Staphylococcus aureus subsp. aureus MW2 (CA-MRSA).
KEGG pathway sam03018
Class: Genetic Information Processing > Folding, sorting and degradation
